Path2Models BMID000000141842: genome-scale metabolic model of Alkaliphilus metalliredigens (strain QYMF)
Generated automatically from KEGG and MetaCyc with the SuBliMinaL Toolbox for the Path2Models project (PMID 24180668). The file also holds 1640 placeholder transport steps without genes, one for each metabolite, which are not listed.

The model has 1689 reactions, 3217 metabolites and 1451 genes. Metabolites by compartment: intracellular 1592, extracellular 1592, biomass 33.
The model assigns no subsystems; reactions are grouped by the KEGG pathway of their KEGG reaction, so a group may be only a fragment of its pathway. Arrows are two-way because the pipeline did not curate directions.

Subsystems (reactions, genes):
- Reactions with no subsystem: 659, 514
- Purine metabolism: 92, 114
- Pyrimidine metabolism: 79, 78
- Porphyrin and chlorophyll metabolism: 48, 61
- Arginine and proline metabolism: 47, 81
- Glycolysis / Gluconeogenesis: 42, 78
- Fatty acid biosynthesis: 42, 7
- Cysteine and methionine metabolism: 39, 58
- Pyruvate metabolism: 33, 84
- Glycine, serine and threonine metabolism: 32, 60
- Phenylalanine, tyrosine and tryptophan biosynthesis: 31, 45
- Methane metabolism: 30, 73
- Amino sugar and nucleotide sugar metabolism: 30, 47
- Carbon fixation pathways in prokaryotes: 29, 84
- Glyoxylate and dicarboxylate metabolism: 28, 47
- Alanine, aspartate and glutamate metabolism: 28, 61
- Glycerophospholipid metabolism: 27, 34
- Aminoacyl-tRNA biosynthesis: 27, 55
- One carbon pool by folate: 26, 29
- Pentose phosphate pathway: 25, 43
- Butanoate metabolism: 25, 57
- Citrate cycle (TCA cycle): 24, 57
- Valine, leucine and isoleucine biosynthesis: 24, 32
- Pantothenate and CoA biosynthesis: 21, 33
- Carbon fixation in photosynthetic organisms: 20, 40
- Fructose and mannose metabolism: 19, 27
- Nitrogen metabolism: 19, 37
- Nicotinate and nicotinamide metabolism: 19, 20
- Histidine metabolism: 18, 28
- Terpenoid backbone biosynthesis: 17, 24
- Lysine biosynthesis: 17, 37
- Folate biosynthesis: 17, 15
- Starch and sucrose metabolism: 16, 24
- Valine, leucine and isoleucine degradation: 16, 26
- Peptidoglycan biosynthesis: 16, 34
- Galactose metabolism: 15, 14
- Glutathione metabolism: 15, 15
- Thiamine metabolism: 14, 17
- Propanoate metabolism: 13, 24
- Pentose and glucuronate interconversions: 13, 23
- Sulfur metabolism: 13, 21
- Riboflavin metabolism: 12, 15
- Benzoate degradation: 11, 9
- Biotin metabolism: 11, 7
- Biosynthesis of unsaturated fatty acids: 10, 6
- Lysine degradation: 10, 13
- Phenylalanine metabolism: 10, 22
- Selenocompound metabolism: 10, 13
- Glycerolipid metabolism: 10, 17
- Steroid degradation: 10, 1
- Ubiquinone and other terpenoid-quinone biosynthesis: 9, 12
- Tyrosine metabolism: 9, 15
- C5-Branched dibasic acid metabolism: 9, 19
- Vitamin B6 metabolism: 9, 7
- Fatty acid degradation: 7, 9
- Tryptophan metabolism: 7, 13
- beta-Alanine metabolism: 7, 7
- D-Glutamine and D-glutamate metabolism: 7, 23
- Cyanoamino acid metabolism: 6, 14
- Streptomycin biosynthesis: 6, 5
- Lipoic acid metabolism: 6, 4
- Ascorbate and aldarate metabolism: 5, 5
- Taurine and hypotaurine metabolism: 4, 12
- Styrene degradation: 4, 4
- Phosphonate and phosphinate metabolism: 4, 4
- Polyketide sugar unit biosynthesis: 4, 3
- Chloroalkane and chloroalkene degradation: 4, 6
- Fatty acid elongation: 3, 2
- Glucosinolate biosynthesis: 3, 3
- Xylene degradation: 3, 3
- Butirosin and neomycin biosynthesis: 3, 6
- Aminobenzoate degradation: 3, 3
- Phenylpropanoid biosynthesis: 3, 2
- Steroid hormone biosynthesis: 3, 1
- D-Arginine and D-ornithine metabolism: 3, 0
- Inositol phosphate metabolism: 2, 3
- Novobiocin biosynthesis: 2, 8
- Isoquinoline alkaloid biosynthesis: 2, 6
- Tropane, piperidine and pyridine alkaloid biosynthesis: 2, 8
- Dioxin degradation: 2, 3
- D-Alanine metabolism: 2, 12
- Naphthalene degradation: 2, 1
- Ether lipid metabolism: 2, 1
- Arachidonic acid metabolism: 2, 6
- Atrazine degradation: 2, 2
- Synthesis and degradation of ketone bodies: 1, 1
- Caprolactam degradation: 1, 1
- Benzoxazinoid biosynthesis: 1, 3
- Zeatin biosynthesis: 1, 1
- N-Glycan biosynthesis: 1, 1
- Biosynthesis of ansamycins: 1, 1
- Nitrotoluene degradation: 1, 6
- alpha-Linolenic acid metabolism: 1, 1
- Primary bile acid biosynthesis: 1, 0
- Polycyclic aromatic hydrocarbon degradation: 1, 0
- Biosynthesis of vancomycin group antibiotics: 1, 1
- Brassinosteroid biosynthesis: 1, 1
- Biosynthesis of type II polyketide products: 1, 1

Biomass reaction BIOMASS_REACTION: glycine + L-tyrosine zwitterion + L-aspartate(1-) + L-lysinium(1+) + L-threonine zwitterion + L-isoleucine zwitterion + L-leucine zwitterion + L-valine zwitterion + L-argininium(1+) + L-asparagine zwitterion + glutamate(1-) + L-glutamine zwitterion + L-proline + L-histidine zwitterion + L-alanine zwitterion + L-serine + L-cysteine zwitterion + L-methionine zwitterion + L-phenylalanine + L-tryptophan zwitterion + AMP + GMP(3-) + CMP + UMP(2-) + dAMP + dGMP(2-) + dCMP(2-) + dTMP + glycogen + ATP => ADP + phosphate + biomass